1840518.6 (emmamglass/bacterialvaginosis_interactions): Sphingolipid metabolism
Organism: Gardnerella sp. 30-4
4 reactions and 1 gene.
The model file names no subsystems; reactions are grouped by the subsystem or pathway that their identifiers have in BiGG, VMH, KEGG or MetaCyc, so a group may be only a fragment of its pathway.
Identifiers like vir:X953_15095 are KEGG genes, often of other species, which seem to stand in for this genome's matching genes.

reaction | equation | compartment | EC | gene rule | PMID
Sulfatide sulfohydrolase | Sulfatide + H2O <-> Cerebroside + Sulfate + H+ | cytosol | 3.1.6.1, 3.1.6.8 | vir:X953_15095 | -
3-oxosphinganine synthetase | L-Serine + H+ + Palmitoyl-CoA <-> 3-Dehydrosphinganine + CoA + CO2 | cytosol | 2.3.1.50 | - | -
Sphinganine:NADP+ 3-oxidoreductase | Sphinganine + NADP <-> NADPH + H+ + 3-Dehydrosphinganine | cytosol | 1.1.1.102 | - | -
ATP:sphinganine 1-phosphotransferase | Sphinganine + ATP <-> Sphinganine 1-phosphate + ADP + H+ | cytosol | 2.7.1.91 | - | -